SRR9222289.asm1 (Gibbons-Lab/2021_microbiome_course_data): TCA cycle
Organism: an organism or community that the file does not name
5 reactions and 9 genes.
The model file names no subsystems; reactions are grouped by the subsystem or pathway that their identifiers have in BiGG, VMH, KEGG or MetaCyc, so a group may be only a fragment of its pathway.

1. FRD5, EC 1.3.99.1
   Fumarate + Menaquinol 6 => Menaquinone 6 + Succinate  (cytosol)

2. 2-oxoglutarate synthase (rev) (OOR3r), EC 1.2.7.3
   2-Oxoglutarate + CoA + Oxidized ferredoxin => H+ + CO2 + Reduced ferredoxin + Succinyl-CoA  (cytosol)
   Genes: k141_104_43 and k141_64_126 and k141_64_127

3. Pyruvate carboxylase (PC), EC 6.4.1.1
   ATP + Bicarbonate + Pyruvate => ADP + H+ + Oxaloacetate + Phosphate  (cytosol)
   Genes: k141_161_10 or k141_175_43 or (k141_175_43 and k141_17_94)

4. Pyruvate dehydrogenase (dihydrolipoamide dehydrogenase) reversible (PDHcr), EC 1.8.1.4
   Dihydrolipoamide + NAD+ => H+ + Lipoamide + NADH  (cytosol)
   Genes: k141_158_6 or k141_17_3 or k141_57_164

5. Oxoglutarate dehydrogenase (lipoamide) (AKGDa), EC 1.2.4.2
   2-Oxoglutarate + H+ + Lipoamide <=> CO2 + S Succinyldihydrolipoamide  (cytosol)

Genes: k141_104_43, k141_64_126, k141_64_127, k141_161_10, k141_175_43, k141_17_94, k141_158_6, k141_17_3, k141_57_164